# Cardiolipin Biosynthesis CL(22:6(4Z,7Z,10Z,13Z,16Z,19Z)/18:2(9Z,12Z)/20:2(11Z,14Z)/16:1(9Z)) (SMP0243684)

Organism: Homo sapiens
Category: Metabolite Pathway / Metabolic

## Summary
Cardiolipin (CL) is an important component of the inner mitochondrial membrane where it constitutes about 20% of the total lipid composition. It is essential for the optimal function of numerous enzymes that are involved in mitochondrial energy metabolism (Wikipedia). Cardiolipin biosynthesis occurs mainly in the mitochondria, but there also exists an alternative synthesis route for CDP-diacylglycerol that takes place in the endoplasmic reticulum. This second route may supplement this pathway. All membrane-localized enzymes are coloured dark green in the image. First, dihydroxyacetone phosphate (or glycerone phosphate) from glycolysis is used by the cytosolic enzyme glycerol-3-phosphate dehydrogenase [NAD(+)] to synthesize sn-glycerol 3-phosphate. Second, the mitochondrial outer membrane enzyme glycerol-3-phosphate acyltransferase esterifies an acyl-group to the sn-1 position of sn-glycerol 3-phosphate to form 1-acyl-sn-glycerol 3-phosphate (lysophosphatidic acid or LPA). Third, the enzyme 1-acyl-sn-glycerol-3-phosphate acyltransferase converts LPA into phosphatidic acid (PA or 1,2-diacyl-sn-glycerol 3-phosphate) by esterifying an acyl-group to the sn-2 position of the glycerol backbone. PA is then transferred to the inner mitochondrial membrane to continue cardiolipin synthesis. Fourth, magnesium-dependent phosphatidate cytidylyltransferase catalyzes the conversion of PA into CDP-diacylglycerol. Fifth, CDP-diacylglycerol--glycerol-3-phosphate 3-phosphatidyltransferase synthesizes phosphatidylglycerophosphate (PGP). Sixth, phosphatidylglycerophosphatase and protein-tyrosine phosphatase dephosphorylates PGP to form phosphatidylglycerol (PG). Last, cardiolipin synthase catalyzes the synthesis of cardiolipin by transferring a phosphatidyl group from a second CDP-diacylglycerol to PG. It requires a divalent metal cation cofactor.

## Proteins
Glycerol-3-phosphate dehydrogenase [NAD(+)], cytoplasmic (GPD1, P21695); 1-Acyl-sn-glycerol-3-phosphate acyltransferase epsilon (AGPAT5, Q9NUQ2); Phosphatidate cytidylyltransferase 2 (CDS2, O95674); CDP-diacylglycerol--glycerol-3-phosphate 3-phosphatidyltransferase, mitochondrial (PGS1, Q32NB8); Phosphatidylglycerophosphatase and protein-tyrosine phosphatase 1 (PTPMT1, Q8WUK0); Cardiolipin synthase (CRLS1, Q9UJA2); Glycerol-3-phosphate acyltransferase

## Genes in the diagram
GPAM

## Metabolites
CDP-DG(22:6(4Z,7Z,10Z,13Z,16Z,19Z)/18:2(9Z,12Z)); Coenzyme A; Cytidine monophosphate; Cytidine triphosphate; Dihydroxyacetone phosphate; Docosahexaenoyl-CoA; Glycerol 3-phosphate; Hydrogen Ion; Linoleoyl-CoA; LysoPA(22:6(4Z,7Z,10Z,13Z,16Z,19Z)/0:0); NAD; NADH; PA(22:6(4Z,7Z,10Z,13Z,16Z,19Z)/18:2(9Z,12Z)); PG(16:0/16:0); PGP(22:6(4Z,7Z,10Z,13Z,16Z,19Z)/18:2(9Z,12Z)); Phosphate; Pyrophosphate; Water

## Reactions among these elements
1. Dihydroxyacetone phosphate + NADH => Glycerol 3-phosphate + NAD; enzyme: Glycerol-3-phosphate dehydrogenase [NAD(+)], cytoplasmic (GPD1)
2. Docosahexaenoyl-CoA + Glycerol 3-phosphate => Coenzyme A + LysoPA(22:6(4Z,7Z,10Z,13Z,16Z,19Z)/0:0); enzyme: Glycerol-3-phosphate acyltransferase (GPAM)
3. LysoPA(22:6(4Z,7Z,10Z,13Z,16Z,19Z)/0:0) + Linoleoyl-CoA => PA(22:6(4Z,7Z,10Z,13Z,16Z,19Z)/18:2(9Z,12Z)) + Coenzyme A; enzyme: 1-Acyl-sn-glycerol-3-phosphate acyltransferase epsilon (AGPAT5)
4. Cytidine triphosphate + PA(22:6(4Z,7Z,10Z,13Z,16Z,19Z)/18:2(9Z,12Z)) => Pyrophosphate + CDP-DG(22:6(4Z,7Z,10Z,13Z,16Z,19Z)/18:2(9Z,12Z)); enzyme: Phosphatidate cytidylyltransferase 2 (CDS2)
5. CDP-DG(22:6(4Z,7Z,10Z,13Z,16Z,19Z)/18:2(9Z,12Z)) + Glycerol 3-phosphate => PGP(22:6(4Z,7Z,10Z,13Z,16Z,19Z)/18:2(9Z,12Z)) + Cytidine monophosphate; enzyme: CDP-diacylglycerol--glycerol-3-phosphate 3-phosphatidyltransferase, mitochondrial (PGS1)

## References
PMID 16678169, PMID 21173190, PMID 22409430, PMID 16460752, PMID 24549054, PMID 7772607, PMID 14702039, PMID 17974005